Organism: Bos taurus
Category: Metabolite Pathway / Metabolic
Propagated by homology from SMP0016270

Description:
A triglyceride (TG, triacylglycerol, TAG, or triacylglyceride) is an ester derived from glycerol and three fatty acids. Triglycerides are the main constituents of body fat in humans and other animals, as well as vegetable fat. They are also present in the blood to enable the bidirectional transference of adipose fat and blood glucose from the liver, and are a major component of human skin oils (Wikipedia). De novo biosynthesis of triglycerides is also known as the phosphatidic acid pathway, and it is mainly associated with the liver and adipose tissue. All membrane-localized enzymes are coloured dark green in the image. First, dihydroxyacetone phosphate (or glycerone phosphate) from glycolysis is used by the cytosolic enzyme glycerol-3-phosphate dehydrogenase [NAD(+)] to synthesize sn-glycerol 3-phosphate. Second, the mitochondrial outer membrane enzyme glycerol-3-phosphate acyltransferase esterifies an acyl-group to the sn-1 position of sn-glycerol 3-phosphate to form 1-acyl-sn-glycerol 3-phosphate (lysophosphatidic acid or LPA). The next three steps are localized to the endoplasmic reticulum membrane. The enzyme 1-acyl-sn-glycerol-3-phosphate acyltransferase converts LPA into phosphatidic acid (1,2-diacyl-sn-glycerol 3-phosphate) by esterifying an acyl-group to the sn-2 position of the glycerol backbone. Next, magnesium-dependent phosphatidate phosphatase catalyzes the conversion of phosphatidic acid into diacylglycerol. Last, the enzyme diacylglycerol O-acyltransferase synthesizes triacylglycerol from diacylglycerol and a fatty acyl-CoA.

Reactions:
1. NADH + Dihydroxyacetone phosphate + Hydrogen Ion => NAD + Glycerol 3-phosphate; enzyme: Glycerol-3-phosphate dehydrogenase [NAD(+)], cytoplasmic (GPD1)
2. Tetradecanoyl-CoA + Glycerol 3-phosphate => Coenzyme A + LPA(14:0/0:0); enzyme: Dihydroxyacetone phosphate acyltransferase (GNPAT)
3. Transport: LPA(14:0/0:0) [Mitochondrial Outer Membrane] => LPA(14:0/0:0) [Endoplasmic Reticulum Membrane]
4. Palmityl-CoA + LPA(14:0/0:0) => Coenzyme A + PA(14:0/16:0); enzyme: 1-acyl-sn-glycerol-3-phosphate acyltransferase alpha (AGPAT1)
5. Water + PA(14:0/16:0) => DG(14:0/16:0/0:0) + Phosphate; enzyme: Lipin 1 (LPIN1)
6. DG(14:0/16:0/0:0) + Stearidonoyl-CoA => Coenzyme A + TG(14:0/16:0/18:4(6Z,9Z,12Z,15Z)); enzyme: Diacylglycerol O-acyltransferase 1 (DGAT1)

Linked pathways:
Glycolysis via Dihydroxyacetone phosphate

Proteins:
Glycerol-3-phosphate dehydrogenase [NAD(+)], cytoplasmic (GPD1, Q5EA88); Dihydroxyacetone phosphate acyltransferase (GNPAT, A4IF87); Lipin 1 (LPIN1, E1BPE8); Diacylglycerol O-acyltransferase 1 (DGAT1, Q8MK44); 1-acyl-sn-glycerol-3-phosphate acyltransferase alpha (AGPAT1, Q95JH2)

Metabolites:
Coenzyme A; DG(14:0/16:0/0:0); Dihydroxyacetone phosphate; Glycerol 3-phosphate; Hydrogen Ion; LPA(14:0/0:0); NAD; NADH; PA(14:0/16:0); Palmityl-CoA; Phosphate; Stearidonoyl-CoA; TG(14:0/16:0/18:4(6Z,9Z,12Z,15Z)); Tetradecanoyl-CoA; Water

References:
PMID 8944226, PMID 16305752, PMID 11860120, PMID 19393038, PMID 11827942, PMID 12077321

Pathway: De Novo Triacylglycerol Biosynthesis TG(14:0/16:0/18:4(6Z,9Z,12Z,15Z)) (SMP0072744, PW073760)